# Biosynthesis of cofactors - Salicibibacter cibarius (part 2 of 2)
KEGG pathway scia01240
Organism: Salicibibacter cibarius (Prokaryotes > Bacteria > Bacilli > Salicibibacter)
Genes are placed on KEGG's reference pathway by orthology. The organism may not use every step.

[Thiamine biosynthesis, prokaryotes, AIR (+ DXP/glycine) => TMP/TPP (module M00895, partly present)]
4. 1-Deoxy-D-xylulose 5-phosphate + Iminoglycine + Thiocarboxy-[sulfur-carrier protein] => 2-[(2R,5Z)-2-Carboxy-4-methylthiazol-5(2H)-ylidene]ethyl phosphate. 1-Deoxy-D-xylulose 5-phosphate + Iminoglycine + Thiocarboxy-[sulfur-carrier protein] <=> 2-[(2R,5Z)-2-Carboxy-4-methylthiazol-5(2H)-ylidene]ethyl phosphate + Sulfur-carrier protein + 2 H2O (R10247, EC 2.8.1.10). Catalysed by thiazole synthase: HUG15_19530.
5. 2-[(2R,5Z)-2-Carboxy-4-methylthiazol-5(2H)-ylidene]ethyl phosphate <=> 2-(2-Carboxy-4-methylthiazol-5-yl)ethyl phosphate (R09977, EC 5.3.99.10). Catalysed by thiazole tautomerase (transcriptional regulator TenI): HUG15_19545.
6. New starting compound: Aminoimidazole ribotide => 4-Amino-2-methyl-5-(phosphooxymethyl)pyrimidine. Reaction R03472. No gene is listed for this step.
7. 4-Amino-2-methyl-5-(phosphooxymethyl)pyrimidine => 4-Amino-5-hydroxymethyl-2-methylpyrimidine diphosphate. ATP + 4-Amino-2-methyl-5-(phosphooxymethyl)pyrimidine <=> ADP + 4-Amino-5-hydroxymethyl-2-methylpyrimidine diphosphate (R04509, EC 2.7.4.7). Catalysed by hydroxymethylpyrimidine/phosphomethylpyrimidine kinase: thiD (HUG15_04045).
8. 4-Amino-5-hydroxymethyl-2-methylpyrimidine diphosphate + 2-(2-Carboxy-4-methylthiazol-5-yl)ethyl phosphate => Thiamin monophosphate. 4-Amino-5-hydroxymethyl-2-methylpyrimidine diphosphate + 2-(2-Carboxy-4-methylthiazol-5-yl)ethyl phosphate <=> Thiamin monophosphate + Diphosphate + CO2 (R10712, EC 2.5.1.3). Catalysed by thiamine-phosphate pyrophosphorylase: thiE (HUG15_10130).
9. Thiamin monophosphate => Thiamin diphosphate. ATP + Thiamin monophosphate <=> ADP + Thiamin diphosphate (R00617, EC 2.7.4.16). Catalysed by thiamine-monophosphate kinase: thiL (HUG15_06270).

[Tetrahydrofolate biosynthesis, mediated by ribA and trpF, GTP => THF (module M00840, partly present)]
1. GTP => 2,5-Diamino-6-(5-phospho-D-ribosylamino)pyrimidin-4(3H)-one. Reaction R00425 (HUG15_21635), as in step 1 of module M00125.
2. 2,5-Diamino-6-(5-phospho-D-ribosylamino)pyrimidin-4(3H)-one => Dihydroneopterin phosphate. Reaction R11072. No gene is listed for this step.
3. Dihydroneopterin phosphate => 7,8-Dihydroneopterin. Reaction R04621. No gene is listed for this step.
4. 7,8-Dihydroneopterin => 6-(Hydroxymethyl)-7,8-dihydropterin. 7,8-Dihydroneopterin <=> Glycolaldehyde + 6-(Hydroxymethyl)-7,8-dihydropterin (R03504, EC 4.1.2.25). Catalysed by 7,8-dihydroneopterin aldolase/epimerase/oxygenase: folB (HUG15_00825).
5. 6-(Hydroxymethyl)-7,8-dihydropterin => 6-Hydroxymethyl-7,8-dihydropterin diphosphate. ATP + 6-(Hydroxymethyl)-7,8-dihydropterin <=> AMP + 6-Hydroxymethyl-7,8-dihydropterin diphosphate (R03503, EC 2.7.6.3). Catalysed by 2-amino-4-hydroxy-6-hydroxymethyldihydropteridine diphosphokinase: folK (HUG15_00830).
6. From the product of step 4: 6-(Hydroxymethyl)-7,8-dihydropterin => Dihydropteroate. 6-(Hydroxymethyl)-7,8-dihydropterin + 4-Aminobenzoate <=> Dihydropteroate + H2O (R03066, EC 2.5.1.15). Catalysed by dihydropteroate synthase: folP (HUG15_00820).
7. From the product of step 5: 6-Hydroxymethyl-7,8-dihydropterin diphosphate => Dihydropteroate. 6-Hydroxymethyl-7,8-dihydropterin diphosphate + 4-Aminobenzoate <=> Diphosphate + Dihydropteroate (R03067, EC 2.5.1.15). Catalysed by dihydropteroate synthase: folP.
8. Dihydropteroate => Dihydrofolate. ATP + Dihydropteroate + L-Glutamate <=> ADP + Orthophosphate + Dihydrofolate (R02237, EC 6.3.2.12, 6.3.2.17). Catalysed by dihydrofolate synthase / folylpolyglutamate synthase: HUG15_17085.
9. Dihydrofolate <=> Tetrahydrofolate. Tetrahydrofolate + NAD+ <=> Dihydrofolate + NADH + H+ (R00936, EC 1.5.1.3). Catalysed by dihydrofolate reductase: HUG15_19340. Alternatively: Tetrahydrofolate + NADP+ <=> Dihydrofolate + NADPH + H+ (R00939, EC 1.5.1.3). Catalysed by dihydrofolate reductase: HUG15_19340.

[De novo pyrimidine biosynthesis, glutamine (+ PRPP) => UMP (module M00051, partly present)]
1. L-Glutamine => Carbamoyl phosphate. 2 ATP + L-Glutamine + HCO3- + H2O <=> 2 ADP + Orthophosphate + L-Glutamate + Carbamoyl phosphate (R00575, EC 6.3.5.5). Catalysed by carbamoyl-phosphate synthase large subunit: carB (HUG15_14825), HUG15_16335; carbamoyl-phosphate synthase small subunit: HUG15_16340.
2. Carbamoyl phosphate => N-Carbamoyl-L-aspartate. Carbamoyl phosphate + L-Aspartate <=> Orthophosphate + N-Carbamoyl-L-aspartate (R01397, EC 2.1.3.2). Catalysed by aspartate carbamoyltransferase catalytic subunit: HUG15_14830.
3. N-Carbamoyl-L-aspartate => (S)-Dihydroorotate. (S)-Dihydroorotate + H2O <=> N-Carbamoyl-L-aspartate (R01993, EC 3.5.2.3). Catalysed by dihydroorotase: allB (HUG15_16520).
4. (S)-Dihydroorotate => Orotate. (S)-Dihydroorotate + NAD+ <=> Orotate + H+ + NADH (R01869, EC 1.3.1.14). Catalysed by dihydroorotate dehydrogenase electron transfer subunit: HUG15_14820; dihydroorotate dehydrogenase (NAD+) catalytic subunit: HUG15_14815.
5. Orotate + 5-Phospho-alpha-D-ribose 1-diphosphate => Orotidine 5'-phosphate. Orotidine 5'-phosphate + Diphosphate <=> Orotate + 5-Phospho-alpha-D-ribose 1-diphosphate (R01870, EC 2.4.2.10). Catalysed by orotate phosphoribosyltransferase: HUG15_14805.
6. Orotidine 5'-phosphate => UMP. Orotidine 5'-phosphate <=> UMP + CO2 (R00965, EC 4.1.1.23). Catalysed by orotidine-5'-phosphate decarboxylase: pyrF (HUG15_14810).

[NAD biosynthesis, tryptophan => quinolinate => NAD (module M00912, partly present)]
1. L-Tryptophan => L-Formylkynurenine. L-Tryptophan + Oxygen <=> L-Formylkynurenine (R00678, EC 1.13.11.11). Catalysed by tryptophan 2,3-dioxygenase: kynA (HUG15_01610).
2. L-Formylkynurenine => L-Kynurenine. L-Formylkynurenine + H2O <=> Formate + L-Kynurenine (R01959, EC 3.5.1.9). Catalysed by arylformamidase: kynB (HUG15_01605).
3. L-Kynurenine => 3-Hydroxy-L-kynurenine. Reaction R01960. No gene is listed for this step.
4. 3-Hydroxy-L-kynurenine => 3-Hydroxyanthranilate. 3-Hydroxy-L-kynurenine + H2O <=> 3-Hydroxyanthranilate + L-Alanine (R02668, EC 3.7.1.3). Catalysed by kynureninase: kynU (HUG15_01600).
5. 3-Hydroxyanthranilate => 2-Amino-3-carboxymuconate semialdehyde. Reaction R02665. No gene is listed for this step.
6. 2-Amino-3-carboxymuconate semialdehyde => Quinolinate. Quinolinate + H2O <=> 2-Amino-3-carboxymuconate semialdehyde (R04293). Non-enzymatic.
7. Quinolinate => Nicotinate D-ribonucleotide. Reaction R03348 (nadC), as in step 3 of module M00115.
8. Nicotinate D-ribonucleotide => Deamino-NAD+. Reaction R03005 (HUG15_09610, nadD), as in step 4 of module M00115.
9. Deamino-NAD+ => NAD+. Reaction R00189 (nadE), as in step 5 of module M00115.

[Menaquinone biosynthesis, futalosine pathway (module M00930, partly present)]
1. Chorismate => 3-[(1-Carboxyvinyl)oxy]benzoate. Chorismate <=> 3-[(1-Carboxyvinyl)oxy]benzoate + H2O (R10666, EC 4.2.1.151). Catalysed by chorismate dehydratase: HUG15_10900.
2. 3-[(1-Carboxyvinyl)oxy]benzoate => 6-Amino-6-deoxyfutalosine. S-Adenosyl-L-methionine + 3-[(1-Carboxyvinyl)oxy]benzoate + H2O <=> 6-Amino-6-deoxyfutalosine + L-Methionine + HCO3- (R10667, EC 2.5.1.120). Catalysed by aminodeoxyfutalosine synthase: mqnE (HUG15_19185).
3. 6-Amino-6-deoxyfutalosine => Futalosine. Reaction R10695. No gene is listed for this step.
4. Futalosine => Dehypoxanthine futalosine. Futalosine + H2O <=> Dehypoxanthine futalosine + Hypoxanthine (R08587, EC 3.2.2.26). Catalysed by futalosine hydrolase: HUG15_04970.
5. Dehypoxanthine futalosine => Cyclic dehypoxanthine futalosine. Dehypoxanthine futalosine + S-Adenosyl-L-methionine <=> Cyclic dehypoxanthine futalosine + 5'-Deoxyadenosine + L-Methionine (R08588, EC 1.21.98.1). Catalysed by cyclic dehypoxanthinyl futalosine synthase: mqnC (HUG15_17855).
6. Cyclic dehypoxanthine futalosine => 1,4-Dihydroxy-6-naphthoate. Cyclic dehypoxanthine futalosine <=> 1,4-Dihydroxy-6-naphthoate + Glycerone (R08589, EC 4.1.99.29). Catalysed by 5,8-dihydroxy-2-naphthoate synthase: HUG15_04975.

[Further reactions]
- 1,4-Dihydroxy-2-naphthoyl-CoA => 1,4-Dihydroxy-2-naphthoate. 1,4-Dihydroxy-2-naphthoyl-CoA + H2O <=> 1,4-Dihydroxy-2-naphthoate + CoA (R07262, EC 3.1.2.28). Catalysed by 1,4-dihydroxy-2-naphthoyl-CoA hydrolase: HUG15_12150.
- 1,4-Dihydroxy-2-naphthoate + all-trans-Polyprenyl diphosphate => Demethylmenaquinol. all-trans-Polyprenyl diphosphate + 1,4-Dihydroxy-2-naphthoate <=> Demethylmenaquinol + Diphosphate + CO2 (R10757, EC 2.5.1.74). Catalysed by 1,4-dihydroxy-2-naphthoate polyprenyltransferase: HUG15_14775.
- Demethylmenaquinol => Menaquinol. Demethylmenaquinol + S-Adenosyl-L-methionine <=> Menaquinol + S-Adenosyl-L-homocysteine (R09736, EC 2.1.1.163). Catalysed by demethylmenaquinone methyltransferase / 2-methoxy-6-polyprenyl-1,4-benzoquinol methylase: HUG15_10885.
- 4-Hydroxybenzoate + all-trans-Polyprenyl diphosphate => 4-Hydroxy-3-polyprenylbenzoate. all-trans-Polyprenyl diphosphate + 4-Hydroxybenzoate <=> 4-Hydroxy-3-polyprenylbenzoate + Diphosphate (R05000, EC 2.5.1.39). Catalysed by 4-hydroxybenzoate polyprenyltransferase: HUG15_10890.
- 4-Hydroxy-3-polyprenylbenzoate => 2-Polyprenylphenol. 2-Polyprenylphenol + CO2 <=> 4-Hydroxy-3-polyprenylbenzoate (R04985, EC 4.1.1.98). Catalysed by 4-hydroxy-3-polyprenylbenzoate decarboxylase: HUG15_06810; flavin prenyltransferase: HUG15_10895, HUG15_17555.
- 2-Methoxy-6-all-trans-polyprenyl-1,4-benzoquinol => 5-Methoxy-2-methyl-3-(all-trans-polyprenyl)benzene-1,4-diol. S-Adenosyl-L-methionine + 2-Methoxy-6-all-trans-polyprenyl-1,4-benzoquinol <=> S-Adenosyl-L-homocysteine + 5-Methoxy-2-methyl-3-(all-trans-polyprenyl)benzene-1,4-diol (R09737, EC 2.1.1.201). Catalysed by demethylmenaquinone methyltransferase / 2-methoxy-6-polyprenyl-1,4-benzoquinol methylase: HUG15_10885.
- Cob(II)yrinate a,c diamide => Adenosyl cobyrinate a,c diamide. 2 ATP + 2 Cob(II)yrinate a,c diamide + [Reduced NADPH---hemoprotein reductase] <=> 2 Triphosphate + 2 Adenosyl cobyrinate a,c diamide + [Oxidized NADPH---hemoprotein reductase] (R12184, EC 2.5.1.17). Catalysed by cob(I)alamin adenosyltransferase: HUG15_00710.
- D-Glucose 1-phosphate => UDP-glucose. UTP + D-Glucose 1-phosphate <=> Diphosphate + UDP-glucose (R00289, EC 2.7.7.9). Catalysed by UTP--glucose-1-phosphate uridylyltransferase: galU (HUG15_21610).
- UDP-glucose => UDP-glucuronate. UDP-glucose + H2O + 2 NAD+ <=> UDP-glucuronate + 2 NADH + 2 H+ (R00286, EC 1.1.1.22). Catalysed by UDPglucose 6-dehydrogenase: HUG15_21605.
- 2-Oxo-3-hydroxy-4-phosphobutanoate <=> O-Phospho-4-hydroxy-L-threonine. O-Phospho-4-hydroxy-L-threonine + 2-Oxoglutarate <=> 2-Oxo-3-hydroxy-4-phosphobutanoate + L-Glutamate (R05085, EC 2.6.1.52). Catalysed by phosphoserine aminotransferase: serC (HUG15_08670).
- (2R)-O-Phospho-3-sulfolactate => (2R)-3-Sulfolactate. (2R)-O-Phospho-3-sulfolactate + H2O <=> (2R)-3-Sulfolactate + Orthophosphate (R05789, EC 3.1.3.71). Catalysed by 2-phosphosulfolactate phosphatase: HUG15_14160.
- (2R)-3-Sulfolactate => 3-Sulfopyruvate. (2R)-3-Sulfolactate + NAD+ <=> 3-Sulfopyruvate + NADH + H+ (R07136, EC 1.1.1.337). Catalysed by L-2-hydroxycarboxylate dehydrogenase (NAD+): HUG15_07015.
- 3-Aminopropanal => beta-Alanine. 3-Aminopropanal + NAD+ + H2O <=> beta-Alanine + NADH + H+ (R00904, EC 1.2.1.3). Catalysed by aldehyde dehydrogenase (NAD+): HUG15_09470, HUG15_15835, HUG15_20530.
- [Lipoyl-carrier protein E2]-N6-octanoyl-L-lysine => Enzyme N6-(dihydrolipoyl)lysine. [Lipoyl-carrier protein E2]-N6-octanoyl-L-lysine + [Fe-S] cluster scaffold protein carrying a [4Fe-4S]2+ cluster + 2 S-Adenosyl-L-methionine + 2 Reduced [2Fe-2S] ferredoxin + 8 H+ <=> Enzyme N6-(dihydrolipoyl)lysine + [Fe-S] cluster scaffold protein + 2 Hydrogen sulfide + 4 Fe2+ + 2 L-Methionine + 2 5'-Deoxyadenosine + 2 Oxidized [2Fe-2S] ferredoxin (R12423, EC 2.8.1.8). Catalysed by lipoyl synthase: lipA.
- L-Glutamate => gamma-L-Glutamyl-L-cysteine. ATP + L-Glutamate + L-Cysteine <=> ADP + Orthophosphate + gamma-L-Glutamyl-L-cysteine (R00894, EC 6.3.2.2). Catalysed by glutamate---cysteine ligase: HUG15_00235.
- D-Ribose 5-phosphate + D-Glyceraldehyde 3-phosphate + L-Glutamine => Pyridoxal phosphate. D-Ribose 5-phosphate + D-Glyceraldehyde 3-phosphate + L-Glutamine <=> Pyridoxal phosphate + L-Glutamate + 3 H2O + Orthophosphate (R10089, EC 4.3.3.6). Catalysed by pyridoxal 5'-phosphate synthase pdxS subunit: pdxS (HUG15_00070); pyridoxal 5'-phosphate synthase pdxT subunit: pdxT (HUG15_00075).
- Chorismate => 4-Amino-4-deoxychorismate. Chorismate + L-Glutamine <=> 4-Amino-4-deoxychorismate + L-Glutamate (R01716, EC 2.6.1.85). Catalysed by para-aminobenzoate synthetase component II: HUG15_00815; para-aminobenzoate synthetase / 4-amino-4-deoxychorismate lyase: pabB (HUG15_11545).
- 4-Amino-4-deoxychorismate => 4-Aminobenzoate. 4-Amino-4-deoxychorismate <=> 4-Aminobenzoate + Pyruvate (R05553, EC 4.1.3.38). Catalysed by para-aminobenzoate synthetase / 4-amino-4-deoxychorismate lyase: pabB.
- Phylloquinone => Phylloquinol. Phylloquinone + NADH + H+ <=> Phylloquinol + NAD+ (R03816, EC 1.6.5.2). Catalysed by NAD(P)H dehydrogenase (quinone): wrbA (HUG15_05155).
- Heme => Heme O. Heme + H2O + trans,trans-Farnesyl diphosphate <=> Heme O + Diphosphate (R07411, EC 2.5.1.141). Catalysed by heme o synthase: HUG15_15145.
- Heme O => Heme A. Heme O + H2O + 2 Acceptor <=> Heme A + 2 Reduced acceptor (R07412, EC 1.17.99.9). Catalysed by heme a synthase: HUG15_15150.
- GTP => 7,8-Dihydroneopterin 3'-triphosphate. GTP + H2O <=> 7,8-Dihydroneopterin 3'-triphosphate + Formate (R00424, EC 3.5.4.16). Catalysed by GTP cyclohydrolase IA: folE (HUG15_10870).
- 7,8-Dihydroneopterin 3'-triphosphate => 6-Pyruvoyltetrahydropterin. 7,8-Dihydroneopterin 3'-triphosphate <=> 6-Pyruvoyltetrahydropterin + Triphosphate (R04286, EC 4.2.3.12). Catalysed by 6-pyruvoyltetrahydropterin/6-carboxytetrahydropterin synthase: HUG15_06680.
- 4-Methyl-5-(2-phosphooxyethyl)thiazole + 4-Amino-5-hydroxymethyl-2-methylpyrimidine diphosphate => Thiamin monophosphate. 4-Amino-5-hydroxymethyl-2-methylpyrimidine diphosphate + 4-Methyl-5-(2-phosphooxyethyl)thiazole <=> Diphosphate + Thiamin monophosphate (R03223, EC 2.5.1.3). Catalysed by thiamine-phosphate pyrophosphorylase: thiE.
- Menaquinone => Menaquinol. Menaquinone + H+ + NADH <=> Menaquinol + NAD+ (R02964, EC 1.6.5.2). Catalysed by NAD(P)H dehydrogenase (quinone): wrbA.
- NAD+ => NADP+. ATP + NAD+ <=> ADP + NADP+ (R00104, EC 2.7.1.23). Catalysed by NAD+ kinase: HUG15_16010.
- Dihydrofolate <=> Folate. Dihydrofolate + NAD+ <=> Folate + NADH + H+ (R02235, EC 1.5.1.3). Catalysed by dihydrofolate reductase: HUG15_19340.
- Folate => Tetrahydrofolate. Tetrahydrofolate + 2 NAD+ <=> Folate + 2 NADH + 2 H+ (R00937, EC 1.5.1.3). Catalysed by dihydrofolate reductase: HUG15_19340.
- Tetrahydrofolate <=> THF-L-glutamate. ATP + Tetrahydrofolate + L-Glutamate <=> ADP + Orthophosphate + THF-L-glutamate (R00942, EC 6.3.2.17). Catalysed by dihydrofolate synthase / folylpolyglutamate synthase: HUG15_17085.
- Folate => Tetrahydrofolate. Tetrahydrofolate + 2 NADP+ <=> Folate + 2 NADPH + 2 H+ (R00940, EC 1.5.1.3). Catalysed by dihydrofolate reductase: HUG15_19340.
- Dihydrofolate <=> Folate. Dihydrofolate + NADP+ <=> Folate + NADPH + H+ (R02236, EC 1.5.1.3). Catalysed by dihydrofolate reductase: HUG15_19340.
- Thiamine => 5-(2-Hydroxyethyl)-4-methylthiazole + 4-Amino-5-hydroxymethyl-2-methylpyrimidine. Thiamine + H2O <=> 4-Amino-5-hydroxymethyl-2-methylpyrimidine + 5-(2-Hydroxyethyl)-4-methylthiazole + H+ (R02133, EC 3.5.99.2). Catalysed by thiaminase (transcriptional activator TenA): tenA (HUG15_03550).
- 4-Amino-5-hydroxymethyl-2-methylpyrimidine => 4-Amino-2-methyl-5-(phosphooxymethyl)pyrimidine. ATP + 4-Amino-5-hydroxymethyl-2-methylpyrimidine <=> ADP + 4-Amino-2-methyl-5-(phosphooxymethyl)pyrimidine (R03471, EC 2.7.1.49). Catalysed by hydroxymethylpyrimidine/phosphomethylpyrimidine kinase: thiD.
- 5-(2-Hydroxyethyl)-4-methylthiazole => 4-Methyl-5-(2-phosphooxyethyl)thiazole. ATP + 5-(2-Hydroxyethyl)-4-methylthiazole <=> ADP + 4-Methyl-5-(2-phosphooxyethyl)thiazole (R04448, EC 2.7.1.50). Catalysed by hydroxyethylthiazole kinase: thiM (HUG15_07980).
- Enzyme N6-(dihydrolipoyl)lysine <=> Enzyme N6-(lipoyl)lysine. Enzyme N6-(dihydrolipoyl)lysine + NAD+ <=> Enzyme N6-(lipoyl)lysine + NADH + H+ (R07618, EC 1.8.1.4). Catalysed by dihydrolipoyl dehydrogenase: lpdA (HUG15_10455), lpdA (HUG15_15255), lpdA (HUG15_20750).
- Pyridoxal <=> Pyridoxal phosphate. ATP + Pyridoxal <=> ADP + Pyridoxal phosphate (R00174, EC 2.7.1.35). Catalysed by pyridoxine kinase: pdxK (HUG15_15860).
- L-Methionine => S-Adenosyl-L-methionine. Orthophosphate + Diphosphate + S-Adenosyl-L-methionine <=> ATP + L-Methionine + H2O (R00177, EC 2.5.1.6). Catalysed by S-adenosylmethionine synthetase: HUG15_18800.
- Nicotinate => Nicotinate D-ribonucleotide. Nicotinate D-ribonucleotide + Diphosphate + ADP + Orthophosphate <=> Nicotinate + 5-Phospho-alpha-D-ribose 1-diphosphate + ATP + H2O + H+ (R01724, EC 6.3.4.21). Catalysed by nicotinate phosphoribosyltransferase: HUG15_14685, HUG15_18420.
- Cob(I)alamin => Cobamide coenzyme. ATP + Cob(I)alamin <=> Triphosphate + Cobamide coenzyme (R01492, EC 2.5.1.17). Catalysed by cob(I)alamin adenosyltransferase: HUG15_00710.
- Pyridoxine <=> Pyridoxine phosphate. ATP + Pyridoxine <=> ADP + Pyridoxine phosphate (R01909, EC 2.7.1.35). Catalysed by pyridoxine kinase: pdxK.
- L-Cysteine => [Enzyme]-S-sulfanylcysteine. [Enzyme]-cysteine + L-Cysteine <=> [Enzyme]-S-sulfanylcysteine + L-Alanine (R07460, EC 2.8.1.7). Catalysed by cysteine desulfurase: HUG15_02985, HUG15_08905, HUG15_18235.
- Octanoic acid => [Lipoyl-carrier protein E2]-N6-octanoyl-L-lysine. ATP + Octanoic acid + Lipoyl-carrier protein E2 <=> [Lipoyl-carrier protein E2]-N6-octanoyl-L-lysine + AMP + Diphosphate (R12429, EC 6.3.1.20). Catalysed by lipoate---protein ligase: HUG15_08015.
- 7,8-Dihydrobiopterin => Tetrahydrobiopterin. Tetrahydrobiopterin + NADP+ <=> 7,8-Dihydrobiopterin + NADPH + H+ (R11765, EC 1.5.1.3). Catalysed by dihydrofolate reductase: HUG15_19340.
- THF-polyglutamate <=> THF-polyglutamate. ATP + THF-polyglutamate(n) + L-Glutamate <=> ADP + Orthophosphate + THF-polyglutamate(n+1) (R04241, EC 6.3.2.17). Catalysed by dihydrofolate synthase / folylpolyglutamate synthase: HUG15_17085.

[Modules complete in this genome]
- Adenine ribonucleotide biosynthesis, IMP => ADP,ATP (M00049)
- Pyrimidine ribonucleotide biosynthesis, UMP => UDP/UTP,CDP/CTP (M00052)
- C1-unit interconversion, prokaryotes (M00140)
- NAD biosynthesis, aspartate => quinolinate => NAD (M00115)
- Pantothenate biosynthesis, valine/L-aspartate => pantothenate (M00119)
- Coenzyme A biosynthesis, pantothenate => CoA (M00120)
- Siroheme biosynthesis, glutamyl-tRNA => siroheme (M00846)
- Lipoic acid biosynthesis, animals and bacteria, octanoyl-ACP => dihydrolipoyl-H => dihydrolipoyl-E2 (M00883)
- Molybdenum cofactor biosynthesis, GTP => molybdenum cofactor (M00880)
- Heme biosynthesis, bacteria, glutamyl-tRNA => coproporphyrin III => heme (M00926)
- Pyridoxal phosphate biosynthesis, R5P + glyceraldehyde-3P + glutamine => pyridoxal-P (M00916)
